TCA cycle VIII (Chlamydia) in an organism or community that the file does not name
Subsystem of UTI89 (PaulineGHG/aucomana), a genome-scale metabolic model of an organism or community that the file does not name. It holds 6 reactions and 31 genes.

reaction | equation | compartment | EC | gene rule | PMID
2-oxoglutarate dehydrogenase complex | 2-oxoglutarate + CoA + NAD+ → succinyl-CoA + CO2 + NADH | cytosol | - | (UTI89_C0721) or (UTI89_C0722) or (UTI89_C5027) or (UTI89_C0129) or (UTI89_C4630) or (UTI89_C4633) | -
succinyl-CoA synthetase | succinate + CoA + ATP ⇌ succinyl-CoA + ADP + phosphate | cytosol | - | (UTI89_C4635 and UTI89_C0724) or (UTI89_C0723) or (UTI89_C0724) or (UTI89_C4635) or (UTI89_C4634) | -
putative aminotransferase | L-aspartate + 2-oxoglutarate ⇌ oxaloacetate + L-glutamate | cytosol | - | (UTI89_C1658) or (UTI89_C2711) or (UTI89_C2572) or (UTI89_C1000) | -
malate dehydrogenase | (S)-malate + NAD+ ⇌ oxaloacetate + NADH + H+ | cytosol | - | (UTI89_C3667) or (UTI89_C1697) or (UTI89_C0804) or (UTI89_C4117) or (UTI89_C2490) | -
fumarate hydratase class II | (S)-malate ⇌ H2O + fumarate | cytosol | - | (UTI89_C4715) or (UTI89_C1799) or (UTI89_C1800) | -
fumarate reductase 13 kDa hydrophobic protein | an electron-transfer quinone + succinate ⇌ an electron-transfer quinol + fumarate | cytosol | - | (UTI89_C4753) or (UTI89_C4754) or (UTI89_C0720) or (UTI89_C0719) or (UTI89_C4751) or (UTI89_C4752) or (UTI89_C0718) or (UTI89_C0120) or (UTI89_C0717) | -